One subsystem of 1309.182 (emmamglass/ProbioticsAndWomensHealth), a genome-scale metabolic model of Streptococcus mutans: 20 reactions and 24 genes.
The model file names no subsystems; reactions are grouped by the subsystem or pathway that their identifiers have in BiGG, VMH, KEGG or MetaCyc, so a group may be only a fragment of its pathway.
Gene identifiers with a prefix, such as nid:NPIRD3C_1728, appear to be sequence matches in KEGG and can belong to other species.

reaction | equation | compartment | EC | gene rule | PMID
L-erythro-4-Hydroxyglutamate:2-oxoglutarate aminotransferase | (2S,4R)-2-amino-4-hydroxypentanedioate + 2-Oxoglutarate <-> (2R)-2-hydroxy-4-oxopentanedioate + L-Glutamate | cytosol | 2.6.1.1, 2.6.1.23 | nid:NPIRD3C_1728 | -
Amino-Acid N-Acetyltransferase | Acetyl-CoA + L-Glutamate -> N-Acetyl-L-glutamate + CoA + H+ | cytosol | 2.3.1.1 | ccha:ELD05_03155 or smut:SMUGS5_02925 | -
ACETYLGLUTKIN-RXN | ATP + N-Acetyl-L-glutamate <-> ADP + n-acetylglutamyl-phosphate | cytosol | 2.7.2.8 | smu:SMU_665 | -
N-Acetyl-G-Glutamyl-Phosphate Reductase, Irreversible, Mitochondrial | n-acetylglutamyl-phosphate + NADPH + H+ <-> NADP + Phosphate + 2-Acetamido-5-oxopentanoate | cytosol | 1.2.1.38 | smj:SMULJ23_1329 | -
2-N-acetyl-L-ornithine:2-oxoglutarate 5-aminotransferase | N-Acetylornithine + 2-Oxoglutarate <-> 2-Acetamido-5-oxopentanoate + L-Glutamate | cytosol | 2.6.1.11 | bty:Btoyo_5013 or smut:SMUGS5_02935 | -
ATP-L-glutamate 5-phosphotransferase | ATP + L-Glutamate <-> L-Glutamyl 5-phosphate + ADP | cytosol | 2.7.2.11 | smj:SMULJ23_1536 | -
Glutamate-5-Semialdehyde Dehydrogenase, Glyoxysome | NADPH + H+ + L-Glutamyl 5-phosphate -> L-Glutamate5-semialdehyde + NADP + Phosphate | cytosol | 1.2.1.41 | smut:SMUGS5_01945 | -
2-N-acetyl-L-ornithine:L-glutamate N-acetyltransferase | L-Glutamate + N-Acetylornithine <-> Ornithine + N-Acetyl-L-glutamate | cytosol | 2.3.1.35 | smut:SMUGS5_02925 | -
Carbamoyl-phosphate:L-ornithine carbamoyltransferase | Ornithine + Carbamoylphosphate -> Citrulline + Phosphate + H+ | cytosol | 2.1.3.3 | smj:SMULJ23_1427 or atm:ANT_18090 | -
L-Ornithine Ammonia-Lyase (Cyclizing; L-Proline-Forming) | Ornithine -> L-Proline + NH3 | cytosol | 4.3.1.12 | car:cauri_1343 | -
Proline Racemase | L-Proline -> D-Proline | cytosol | 5.1.1.4 | hdi:HDIA_0807 | -
5-Aminopentanoate:lipoate oxidoreductase (cyclizing) | 5-Aminopentanoate + (R)-Lipoic acid <-> Dihydrolipoate + D-Proline | cytosol | 1.21.4.1 | smc:SmuNN2025_1443 | -
1-pyrroline-5-carboxylate reductase | NADP + L-Proline <-> 1-Pyrroline-5-carboxylate + NADPH + 2 H+ | cytosol | 1.5.1.2 | fpla:A4U99_07255 or smut:SMUGS5_08875 | -
1-pyrroline-5-carboxylate reductase | NAD + L-Proline <-> NADH + 2 H+ + 1-Pyrroline-5-carboxylate | cytosol | 1.5.1.2 | fpla:A4U99_07255 or smut:SMUGS5_08875 | -
Acetyl-Coa:Putrescine N-Acetyltransferase | Putrescine + Acetyl-CoA -> N-Acetylputrescine + CoA + H+ | cytosol | 2.3.1.57 | cle:Clole_3801 or hme:HFX_1972 | -
AGMATINE-DEIMINASE-RXN | Agmatine + H2O -> N-Carbamoylputrescine + NH3 | cytosol | 3.5.3.12 | smu:SMU_264 | -
Urea-1-carboxylate amidohydrolase | Allophanate + H2O + 3 H+ -> 2 CO2 + 2 NH3 | cytosol | 3.5.1.54 | ndp:E2C04_14660 | -
4-Guanidinobutanamide amidohydrolase | 4-Guanidinobutanamide + H2O -> 4-Guanidinobutanoate + NH3 | cytosol | 3.5.1.4 | smut:SMUGS5_05405 or lagg:B0E33_10030 or vei:Veis_0353 or fbt:D770_25305 | -
HPROa | trans-4-Hydroxy-L-proline + NAD <-> 3-Hydroxy-L-1-pyrroline-5-carboxylate + NADH + 2 H+ | cytosol | 1.5.1.2 | fpla:A4U99_07255 or smut:SMUGS5_08875 | -
L-hydroxyproline dehydrogenase (NADP) | NADP + trans-4-Hydroxy-L-proline <-> NADPH + 2 H+ + 3-Hydroxy-L-1-pyrroline-5-carboxylate | cytosol | 1.5.1.2 | fpla:A4U99_07255 or smut:SMUGS5_08875 | -

Subsystem: Arginine and proline metabolism